De Novo Triacylglycerol Biosynthesis TG(a-21:0/i-17:0/i-20:0) (SMP0110642, PW111685)

Organism: Bos taurus
Category: Metabolic

Description:
A triglyceride (TG, triacylglycerol, TAG, or triacylglyceride) is an ester derived from glycerol and three fatty acids. Triglycerides are the main constituents of body fat in humans and other animals, as well as vegetable fat. They are also present in the blood to enable the bidirectional transference of adipose fat and blood glucose from the liver, and are a major component of human skin oils (Wikipedia). De novo biosynthesis of triglycerides is also known as the phosphatidic acid pathway, and it is mainly associated with the liver and adipose tissue. All membrane-localized enzymes are coloured dark green in the image. First, dihydroxyacetone phosphate (or glycerone phosphate) from glycolysis is used by the cytosolic enzyme glycerol-3-phosphate dehydrogenase [NAD(+)] to synthesize sn-glycerol 3-phosphate. Second, the mitochondrial outer membrane enzyme glycerol-3-phosphate acyltransferase esterifies an acyl-group to the sn-1 position of sn-glycerol 3-phosphate to form 1-acyl-sn-glycerol 3-phosphate (lysophosphatidic acid or LPA). The next three steps are localized to the endoplasmic reticulum membrane. The enzyme 1-acyl-sn-glycerol-3-phosphate acyltransferase converts LPA into phosphatidic acid (1,2-diacyl-sn-glycerol 3-phosphate) by esterifying an acyl-group to the sn-2 position of the glycerol backbone. Next, magnesium-dependent phosphatidate phosphatase catalyzes the conversion of phosphatidic acid into diacylglycerol. Last, the enzyme diacylglycerol O-acyltransferase synthesizes triacylglycerol from diacylglycerol and a fatty acyl-CoA.

Steps:
1. NADH + Dihydroxyacetone phosphate + Hydrogen Ion => NAD + Glycerol 3-phosphate; catalysed by Glycerol-3-phosphate dehydrogenase [NAD(+)], cytoplasmic (GPD1)
2. Anteisoheneicosanoyl-CoA + Glycerol 3-phosphate => Coenzyme A + LPA(a-21:0/0:0); catalysed by Dihydroxyacetone phosphate acyltransferase (GNPAT)
3. Transport: LPA(a-21:0/0:0) [Mitochondrial Outer Membrane] => LPA(a-21:0/0:0) [Endoplasmic Reticulum Membrane]
4. Isoheptadecanoyl-CoA + LPA(a-21:0/0:0) => Coenzyme A + PA(a-21:0/i-17:0); catalysed by 1-acyl-sn-glycerol-3-phosphate acyltransferase alpha (AGPAT1)
5. PA(a-21:0/i-17:0) + Water => DG(a-21:0/i-17:0/0:0) + Phosphate; catalysed by Lipin 1 (LPIN1)
6. DG(a-21:0/i-17:0/0:0) + Isoeicosanoyl-CoA => Coenzyme A + TG(a-21:0/i-17:0/i-20:0); catalysed by Diacylglycerol O-acyltransferase 1 (DGAT1)

Linked pathways:
Glycolysis via Dihydroxyacetone phosphate

Proteins:
Glycerol-3-phosphate dehydrogenase [NAD(+)], cytoplasmic (GPD1, Q5EA88); Dihydroxyacetone phosphate acyltransferase (GNPAT, A4IF87); Lipin 1 (LPIN1, E1BPE8); Diacylglycerol O-acyltransferase 1 (DGAT1, Q8MK44); 1-acyl-sn-glycerol-3-phosphate acyltransferase alpha (AGPAT1, Q95JH2)

Metabolites:
Anteisoheneicosanoyl-CoA; Coenzyme A; DG(a-21:0/i-17:0/0:0); Dihydroxyacetone phosphate; Glycerol 3-phosphate; Hydrogen Ion; Isoeicosanoyl-CoA; Isoheptadecanoyl-CoA; LPA(a-21:0/0:0); NAD; NADH; PA(a-21:0/i-17:0); Phosphate; TG(a-21:0/i-17:0/i-20:0); Water